Pentose phosphate pathway in an organism or community that the file does not name
Subsystem of BR_LR (itsamit/BovineGut), a genome-scale metabolic model of an organism or community that the file does not name. It holds 22 reactions and 24 genes.
The model file names no subsystems; reactions are grouped by the subsystem or pathway that their identifiers have in BiGG, VMH, KEGG or MetaCyc, so a group may be only a fragment of its pathway.

1. ATP:D-ribose 5-phosphotransferase (rxn00772_c0br), EC 2.7.1.15
   ATP + D-Ribose <-> ribose-5-phosphate + ADP + H+  (c0br)
   Genes: fig|6666666.1104739.peg.1462

2. ATP D ribose 5 phosphate diphosphotransferase (rxn00770_c0br), EC 2.7.6.1
   ATP + ribose-5-phosphate <-> AMP + H+ + PRPP  (c0br)
   Genes: fig|6666666.1104739.peg.1463 or fig|6666666.1104739.peg.342

3. Sedoheptulose 7 phosphate D glyceraldehyde 3 phosphate glycolaldehyde transferase (rxn01200_c0br), EC 2.2.1.1
   Glyceraldehyde3-phosphate + Sedoheptulose7-phosphate <-> ribose-5-phosphate + D-Xylulose5-phosphate  (c0br)
   Genes: fig|6666666.1104739.peg.396

4. D-Ribulose-5-phosphate 3-epimerase (rxn01116_c0br), EC 5.1.3.1
   D-Ribulose5-phosphate <-> D-Xylulose5-phosphate  (c0br)
   Genes: fig|6666666.1104739.peg.274 or fig|6666666.1104739.peg.1929

5. D Xylulose 5 phosphate D glyceraldehyde 3 phosphate lyase adding phosphate acetyl phosphate forming (rxn01187_c0br), EC 4.1.2.22, 4.1.2.9
   Phosphate + D-Xylulose5-phosphate -> H2O + Glyceraldehyde3-phosphate + Acetylphosphate  (c0br)
   Genes: fig|6666666.1104739.peg.157

6. sedoheptulose 7 phosphate D glyceraldehyde 3 phosphate glyceronetransferase (rxn01333_c0br), EC 2.2.1.2
   Sedoheptulose7-phosphate + Glyceraldehyde3-phosphate <-> D-fructose-6-phosphate + D-Erythrose4-phosphate  (c0br)
   Genes: fig|6666666.1104739.peg.395

7. ATP R glycerate 2 phosphotransferase (rxn08647_c0br), EC 2.7.1.-, 2.7.1.165, 2.7.1.31
   ATP + Glycerate <-> ADP + H+ + 2-Phospho-D-glycerate  (c0br)
   Genes: fig|6666666.1104739.peg.9

8. Deoxyribokinase (rxn01987_c0br), EC 2.7.1.15
   deoxyribose-5-phosphate + ADP + H+ <-> Thyminose + ATP  (c0br)
   Genes: fig|6666666.1104739.peg.1462

9. beta-D-Glucose-6-phosphate:NADP+ 1-oxoreductase (rxn01975_c0br), EC 1.1.1.49
   NADP + beta-D-Glucose 6-phosphate <-> NADPH + H+ + 6-phospho-D-glucono-1-5-lactone  (c0br)
   Genes: fig|6666666.1104739.peg.96

10. 6-Phospho-D-glucono-1,5-lactone lactonohydrolase (rxn01476_c0br), EC 3.1.1.31
   6-phospho-D-glucono-1-5-lactone + H2O -> H+ + 6-Phospho-D-gluconate  (c0br)
   Genes: fig|6666666.1104739.peg.94

11. 6-Phospho-D-gluconate:NADP+ 2-oxidoreductase (decarboxylating) (rxn01115_c0br), EC 1.1.1.351, 1.1.1.44
   NADP + 6-Phospho-D-gluconate -> NADPH + CO2 + D-Ribulose5-phosphate  (c0br)
   Genes: fig|6666666.1104739.peg.93

12. ATP:D-ribose 5-phosphotransferase (rxn00772_c0lr), EC 2.7.1.15
   ATP + D-Ribose <-> ADP + H+ + ribose-5-phosphate  (c0lr)
   Genes: fig|6666666.1104740.peg.924

13. ATP D ribose 5 phosphate diphosphotransferase (rxn00770_c0lr), EC 2.7.6.1
   ATP + ribose-5-phosphate <-> AMP + H+ + PRPP  (c0lr)
   Genes: fig|6666666.1104740.peg.1882 or fig|6666666.1104740.peg.2124

14. Sedoheptulose 7 phosphate D glyceraldehyde 3 phosphate glycolaldehyde transferase (rxn01200_c0lr), EC 2.2.1.1
   Glyceraldehyde3-phosphate + Sedoheptulose7-phosphate <-> ribose-5-phosphate + D-Xylulose5-phosphate  (c0lr)
   Genes: fig|6666666.1104740.peg.1201

15. D-Ribose 1,5-phosphomutase (rxn00778_c0lr), EC 5.4.2.2, 5.4.2.7
   Ribose 1-phosphate <-> ribose-5-phosphate  (c0lr)
   Genes: fig|6666666.1104740.peg.331

16. D-Ribulose-5-phosphate 3-epimerase (rxn01116_c0lr), EC 5.1.3.1
   D-Ribulose5-phosphate <-> D-Xylulose5-phosphate  (c0lr)
   Genes: fig|6666666.1104740.peg.890 or fig|6666666.1104740.peg.1665

17. D Xylulose 5 phosphate D glyceraldehyde 3 phosphate lyase adding phosphate acetyl phosphate forming (rxn01187_c0lr), EC 4.1.2.22, 4.1.2.9
   Phosphate + D-Xylulose5-phosphate -> H2O + Glyceraldehyde3-phosphate + Acetylphosphate  (c0lr)
   Genes: fig|6666666.1104740.peg.1553

18. ATP R glycerate 2 phosphotransferase (rxn08647_c0lr), EC 2.7.1.-, 2.7.1.165, 2.7.1.31
   ATP + Glycerate <-> ADP + H+ + 2-Phospho-D-glycerate  (c0lr)
   Genes: fig|6666666.1104740.peg.552

19. Deoxyribokinase (rxn01987_c0lr), EC 2.7.1.15
   deoxyribose-5-phosphate + ADP + H+ <-> Thyminose + ATP  (c0lr)
   Genes: fig|6666666.1104740.peg.924

20. beta-D-Glucose-6-phosphate:NADP+ 1-oxoreductase (rxn01975_c0lr), EC 1.1.1.49
   NADP + beta-D-Glucose 6-phosphate <-> NADPH + H+ + 6-phospho-D-glucono-1-5-lactone  (c0lr)
   Genes: fig|6666666.1104740.peg.1452

21. 6-Phospho-D-glucono-1,5-lactone lactonohydrolase (rxn01476_c0lr), EC 3.1.1.31
   6-phospho-D-glucono-1-5-lactone + H2O -> H+ + 6-Phospho-D-gluconate  (c0lr)
   Genes: fig|6666666.1104740.peg.1863

22. 6-Phospho-D-gluconate:NADP+ 2-oxidoreductase (decarboxylating) (rxn01115_c0lr), EC 1.1.1.351, 1.1.1.44
   NADP + 6-Phospho-D-gluconate -> NADPH + CO2 + D-Ribulose5-phosphate  (c0lr)
   Genes: fig|6666666.1104740.peg.2214